A KEGG organism pathway
Organism: Ehrlichia chaffeensis Arkansas (Prokaryotes > Bacteria > Alphaproteobacteria > Ehrlichia)
Genes are placed on KEGG's reference pathway by orthology. The organism may not use every step.

Reactions:
* L-Glutamate <=> Ammonia + 2-Oxoglutarate. L-Glutamate + NAD+ + H2O <=> 2-Oxoglutarate + Ammonia + NADH + H+ (R00243, EC 1.4.1.2). Catalysed by glutamate dehydrogenase: ECH_0771.
* L-Glutamate => L-Glutamine. ATP + L-Glutamate + Ammonia <=> ADP + Orthophosphate + L-Glutamine (R00253, EC 6.3.1.2). Catalysed by glutamine synthetase: glnA (ECH_0089), ECH_0983.
* L-Glutamine => Ammonia + L-Glutamate. L-Glutamine + H2O <=> L-Glutamate + Ammonia (R00256, EC 3.5.1.2, 6.3.5.5). Catalysed by carbamoyl-phosphate synthase large subunit: carB (ECH_0378); carbamoyl-phosphate synthase small subunit: carA (ECH_0503); phosphoribosylformylglycinamidine synthase subunit PurQ / glutaminase: ECH_0362.
* L-Glutamine => Carbamoyl phosphate. 2 ATP + L-Glutamine + HCO3- + H2O <=> 2 ADP + Orthophosphate + L-Glutamate + Carbamoyl phosphate (R00575, EC 6.3.5.5). Catalysed by carbamoyl-phosphate synthase large subunit: carB; carbamoyl-phosphate synthase small subunit: carA.
* L-Glutamine => 5-Phosphoribosylamine. 5-Phosphoribosylamine + Diphosphate + L-Glutamate <=> L-Glutamine + 5-Phospho-alpha-D-ribose 1-diphosphate + H2O (R01072, EC 2.4.2.14). Catalysed by amidophosphoribosyltransferase: purF (ECH_0139).
* (S)-1-Pyrroline-5-carboxylate <=> L-Glutamate. (S)-1-Pyrroline-5-carboxylate + NAD+ + 2 H2O <=> L-Glutamate + NADH + H+ (R00707, EC 1.2.1.88). Catalysed by RHH-type transcriptional regulator, proline utilization regulon repressor / proline dehydrogenase / delta 1-pyrroline-5-carboxylate dehydrogenase: putA (ECH_0667).
* (S)-1-Pyrroline-5-carboxylate <=> L-Glutamate. (S)-1-Pyrroline-5-carboxylate + NADP+ + 2 H2O <=> L-Glutamate + NADPH + H+ (R00708, EC 1.2.1.88). Catalysed by RHH-type transcriptional regulator, proline utilization regulon repressor / proline dehydrogenase / delta 1-pyrroline-5-carboxylate dehydrogenase: putA.
* L-Aspartate <=> Oxaloacetate. L-Aspartate + 2-Oxoglutarate <=> Oxaloacetate + L-Glutamate (R00355, EC 2.6.1.1). Catalysed by aspartate aminotransferase: ECH_0732.
* L-Aspartate => N6-(1,2-Dicarboxyethyl)-AMP. GTP + IMP + L-Aspartate <=> GDP + Orthophosphate + N6-(1,2-Dicarboxyethyl)-AMP (R01135, EC 6.3.4.4). Catalysed by adenylosuccinate synthase: purA (ECH_0461).
* N6-(1,2-Dicarboxyethyl)-AMP => Fumarate. N6-(1,2-Dicarboxyethyl)-AMP <=> Fumarate + AMP (R01083, EC 4.3.2.2). Catalysed by adenylosuccinate lyase: purB (ECH_0852).
* L-Aspartate => N-Carbamoyl-L-aspartate. Carbamoyl phosphate + L-Aspartate <=> Orthophosphate + N-Carbamoyl-L-aspartate (R01397, EC 2.1.3.2). Catalysed by aspartate carbamoyltransferase catalytic subunit: pyrB (ECH_0621).
* L-Aspartate => N-(L-Arginino)succinate. ATP + L-Citrulline + L-Aspartate <=> AMP + Diphosphate + N-(L-Arginino)succinate (R01954, EC 6.3.4.5). Catalysed by argininosuccinate synthase: argG (ECH_0680).
* N-(L-Arginino)succinate => Fumarate. N-(L-Arginino)succinate <=> Fumarate + L-Arginine (R01086, EC 4.3.2.1). Catalysed by argininosuccinate lyase: argH (ECH_0937).

Name of this pathway: Alanine, aspartate and glutamate metabolism - Ehrlichia chaffeensis Arkansas
KEGG pathway ech00250
Class: Metabolism > Amino acid metabolism
